# Metabolic pathways - Ahaetulla prasina (Asian vine snake) (part 10 of 14)
KEGG pathway apri01100
Organism: Ahaetulla prasina (Asian vine snake) (Eukaryotes > Animals > Reptiles > Squamata)
Projected from a reference pathway through KEGG orthologs, so not all of it need apply to this organism.

Further reactions
* (GlcNAc)3 (Man)3 (Asn)1 <=> (GlcNAc)3 (LFuc)1 (Man)3 (Asn)1. GDP-L-fucose + G00014 <=> GDP + G10770 (R09319, EC 2.4.1.68). Catalysed by glycoprotein 6-alpha-L-fucosyltransferase: FUT8.
* (Gal)1 (GlcNAc)3 (LFuc)1 (Man)3 (Asn)1 <=> (Gal)1 (GlcNAc)2 (LFuc)1 (Man)3 (Asn)1. G13057 + H2O <=> N-Acetyl-D-glucosamine + G13058 (R09323, EC 3.2.1.52). Catalysed by hexosaminidase: 131185020, HEXD (131189767).
* Indole-3-acetaldehyde <=> Indole-3-acetate. Indole-3-acetaldehyde + NAD+ + H2O <=> Indole-3-acetate + NADH + H+ (R02678, EC 1.2.1.3). Catalysed by aldehyde dehydrogenase (NAD+): ALDH2, ALDH3A2, ALDH16A1; aldehyde dehydrogenase family 9 member A1: 131194855; aldehyde dehydrogenase family 7 member A1: ALDH7A1.
* L-Tryptophan <=> Indolepyruvate. L-Tryptophan + H2O + Oxygen <=> Indolepyruvate + Ammonia + Hydrogen peroxide (R00677, EC 1.4.3.2). Catalysed by L-amino-acid oxidase: 131190293, 131190406, 131190410, 131191202.
* L-Formylkynurenine <=> Formylanthranilate. L-Formylkynurenine + H2O <=> Formylanthranilate + L-Alanine (R03936, EC 3.7.1.3). Catalysed by kynureninase: KYNU.
* Formylanthranilate <=> Anthranilate. Formylanthranilate + H2O <=> Formate + Anthranilate (R00988, EC 3.5.1.9). Catalysed by arylformamidase: AFMID.
* Anthranilate <=> L-Kynurenine. L-Kynurenine + H2O <=> Anthranilate + L-Alanine (R00987, EC 3.7.1.3). Catalysed by kynureninase: KYNU.
* L-Kynurenine <=> 4-(2-Aminophenyl)-2,4-dioxobutanoate. L-Kynurenine + 2-Oxoglutarate <=> 4-(2-Aminophenyl)-2,4-dioxobutanoate + L-Glutamate (R01956, EC 2.6.1.7). Catalysed by kynurenine---oxoglutarate transaminase / cysteine-S-conjugate beta-lyase / glutamine---phenylpyruvate transaminase: KYAT1, KYAT3; kynurenine/2-aminoadipate aminotransferase: AADAT.
* 3-Hydroxyanthranilate <=> Cinnavalininate. 2 3-Hydroxyanthranilate + 4 Oxygen <=> Cinnavalininate + 2 Superoxide + 2 Hydrogen peroxide + 2 H+ (R02670, EC 1.11.1.6). Catalysed by catalase: CAT, 131187409.
* Nicotinate D-ribonucleotide <=> Nicotinate. Nicotinate D-ribonucleotide + Diphosphate + ADP + Orthophosphate <=> Nicotinate + 5-Phospho-alpha-D-ribose 1-diphosphate + ATP + H2O + H+ (R01724, EC 6.3.4.21). Catalysed by nicotinate phosphoribosyltransferase: NAPRT (131194366).
* Nicotinamide <=> 1-Methylnicotinamide. S-Adenosyl-L-methionine + Nicotinamide + H+ <=> S-Adenosyl-L-homocysteine + 1-Methylnicotinamide (R01269, EC 2.1.1.1). Catalysed by nicotinamide N-methyltransferase: 131203703, 131203774, 131203783, 131203979, 131203980, 131203982, 131204024.
* 1-Methylnicotinamide <=> N1-Methyl-4-pyridone-5-carboxamide. 1-Methylnicotinamide + Oxygen + H2O <=> N1-Methyl-4-pyridone-5-carboxamide + Hydrogen peroxide + H+ (R04085, EC 1.2.3.1). Catalysed by aldehyde oxidase: AOX1.
* 1-Methylnicotinamide <=> N1-Methyl-2-pyridone-5-carboxamide. 1-Methylnicotinamide + Oxygen + H2O <=> N1-Methyl-2-pyridone-5-carboxamide + Hydrogen peroxide + H+ (R08408, EC 1.2.3.1). Catalysed by aldehyde oxidase: AOX1.
* Nicotinate D-ribonucleotide <=> Deamino-NAD+. Deamino-NAD+ + H2O <=> AMP + Nicotinate D-ribonucleotide (R03004, EC 3.6.1.22, 3.6.1.9). Catalysed by ectonucleotide pyrophosphatase/phosphodiesterase family member 1/3: ENPP1, ENPP3; NAD+ diphosphatase: NUDT13 (131200933).
* Nicotinate D-ribonucleotide <=> Nicotinate D-ribonucleoside. Nicotinate D-ribonucleotide + H2O <=> Nicotinate D-ribonucleoside + Orthophosphate (R03346, EC 3.1.3.5). Catalysed by 5'-nucleotidase: NT5M, 131185334, NT5C, NT5C1B, NT5C2, 131203746, NT5C1A; 5'-nucleotidase: NT5E.
* Nicotinate D-ribonucleoside <=> Nicotinate. Nicotinate D-ribonucleoside + Orthophosphate <=> Nicotinate + alpha-D-Ribose 1-phosphate + H+ (R02295, EC 2.4.2.1). Catalysed by purine-nucleoside phosphorylase: PNP.
* Nicotinate D-ribonucleotide <=> Nicotinate D-ribonucleoside. Nicotinate D-ribonucleotide + ADP <=> Nicotinate D-ribonucleoside + ATP (R03347, EC 2.7.1.173). Catalysed by nicotinamide/nicotinate riboside kinase: 131184805, NMRK2 (131188452).
* NAD+ <=> Nicotinamide. NAD+ + H2O <=> Nicotinamide + ADP-ribose (R00102, EC 3.2.2.6). Catalysed by ADP-ribosyl cyclase 1: 131203278; NAD(+) hydrolase SARM1: SARM1 (131188574).
* NAD+ <=> NADP+. ATP + NAD+ <=> ADP + NADP+ (R00104, EC 2.7.1.23). Catalysed by NAD+ kinase: NADK (131186948), NADK2 (131191717).
* NAD+ <=> Nicotinamide. NAD+ + Histone N6-acetyl-L-lysine + H2O <=> Nicotinamide + Histone-L-lysine + O-Acetyl-ADP-ribose + H+ (R10633, EC 2.3.1.286). Catalysed by NAD-dependent protein deacetylase sirtuin 1: SIRT1 (131200792); NAD-dependent protein deacetylase sirtuin 2: SIRT2 (131204166); NAD-dependent protein deacetylase sirtuin 3: SIRT3 (131184523); NAD-dependent protein deacetylase/lipoamidase sirtuin 4: SIRT4 (131185786); NAD-dependent protein deacetylase sirtuin 5: SIRT5 (131196237); NAD-dependent protein deacetylase sirtuin 6: SIRT6 (131188392); NAD-dependent protein deacetylase sirtuin 7: SIRT7 (131193660).
* NAD+ <=> Nicotinamide. NAD+ + Protein N6-acetyl-L-lysine + H2O <=> Nicotinamide + Protein lysine + O-Acetyl-ADP-ribose + H+ (R10634, EC 2.3.1.286). Catalysed by NAD-dependent protein deacetylase sirtuin 1: SIRT1; NAD-dependent protein deacetylase sirtuin 2: SIRT2; NAD-dependent protein deacetylase sirtuin 3: SIRT3; NAD-dependent protein deacetylase/lipoamidase sirtuin 4: SIRT4; NAD-dependent protein deacetylase sirtuin 5: SIRT5; NAD-dependent protein deacetylase sirtuin 6: SIRT6; NAD-dependent protein deacetylase sirtuin 7: SIRT7.
* NAD+ <=> NADP+. NADPH + NAD+ + H+ <=> NADP+ + NADH + H+ (R13176, EC 7.1.1.1). Catalysed by proton-translocating NAD(P)+ transhydrogenase: NNT (131184793).
* dGDP <=> dGTP. dGTP + Pyruvate <=> dGDP + Phosphoenolpyruvate (R01858, EC 2.7.1.40). Catalysed by pyruvate kinase: PKM; pyruvate kinase isozymes R/L: PKLR.
* dGDP <=> dGMP. ATP + dGMP <=> ADP + dGDP (R02090, EC 2.7.4.8). Catalysed by guanylate kinase: GUK1.
* dCDP <=> dCMP. ATP + dCMP <=> ADP + dCDP (R01665, EC 2.7.4.14). Catalysed by UMP-CMP kinase: CMPK1; UMP-CMP kinase 2, mitochondrial: CMPK2.
* dCDP <=> dCMP. dCDP + H2O <=> dCMP + Orthophosphate (R01667, EC 3.6.1.12). Catalysed by dCTP diphosphatase: DCTPP1.
* Links Enzyme N6-(lipoyl)lysine + 4-Methyl-2-oxopentanoate and [Dihydrolipoyllysine-residue (2-methylpropanoyl)transferase] S-(3-methylbutanoyl)dihydrolipoyllysine. 4-Methyl-2-oxopentanoate + Enzyme N6-(lipoyl)lysine <=> [Dihydrolipoyllysine-residue (2-methylpropanoyl)transferase] S-(3-methylbutanoyl)dihydrolipoyllysine + CO2 (R01702, EC 1.2.4.4). Catalysed by 2-oxoisovalerate dehydrogenase E1 component subunit alpha: BCKDHA; 2-oxoisovalerate dehydrogenase E1 component subunit beta: BCKDHB.
* L-Arginine <=> N(omega)-Hydroxyarginine. L-Arginine + Oxygen + NADPH + H+ <=> N(omega)-Hydroxyarginine + NADP+ + H2O (R00558, EC 1.14.13.39). Catalysed by nitric-oxide synthase, brain: NOS1 (131185597); nitric-oxide synthase, inducible: NOS2 (131188759); nitric-oxide synthase, endothelial: NOS3 (131196506).
* N(omega)-Hydroxyarginine <=> Nitric oxide. NADPH + 2 N(omega)-Hydroxyarginine + 2 Oxygen + H+ <=> NADP+ + 2 Nitric oxide + 2 L-Citrulline + 2 H2O (R00111, EC 1.14.13.39). Catalysed by nitric-oxide synthase, brain: NOS1; nitric-oxide synthase, inducible: NOS2; nitric-oxide synthase, endothelial: NOS3.
* 4-Guanidinobutanoate <=> 4-Aminobutanoate. L-Arginine + 4-Aminobutanoate <=> L-Ornithine + 4-Guanidinobutanoate (R01989, EC 2.1.4.1). Catalysed by glycine amidinotransferase: GATM.
* 4-Aminobutanoate <=> Homocarnosine. Homocarnosine + H2O <=> 4-Aminobutanoate + L-Histidine (R01992, EC 3.4.13.18, 3.4.13.20). Catalysed by beta-Ala-His dipeptidase: 131194781; cytosolic nonspecific dipeptidase: CNDP2.
* 4-Guanidinobutanoate <=> 4-Aminobutanoate. 4-Guanidinobutanoate + H2O <=> 4-Aminobutanoate + Urea (R01990, EC 3.5.3.7). Catalysed by taurocyamine/4-guanidinobutanoate/3-guanidinopropanoate hydrolase: AGMAT (131186953).
* D-Arginine <=> 5-Guanidino-2-oxopentanoate. D-Arginine + H2O + Oxygen <=> 5-Guanidino-2-oxopentanoate + Ammonia + Hydrogen peroxide (R02923, EC 1.4.3.3). Catalysed by D-amino-acid oxidase: DAO.
* L-Citrulline <=> L-Arginine. 2 L-Arginine + 4 Oxygen + 3 NADPH + 3 H+ <=> 2 Nitric oxide + 2 L-Citrulline + 3 NADP+ + 4 H2O (R00557, EC 1.14.13.39). Catalysed by nitric-oxide synthase, brain: NOS1; nitric-oxide synthase, inducible: NOS2; nitric-oxide synthase, endothelial: NOS3.
* Pyridoxal phosphate <=> Pyridoxamine phosphate. Pyridoxamine phosphate + H2O + Oxygen <=> Pyridoxal phosphate + Ammonia + Hydrogen peroxide (R00277, EC 1.4.3.5). Catalysed by pyridoxamine 5'-phosphate oxidase: PNPO.
* Pyridoxamine phosphate <=> Pyridoxamine. ATP + Pyridoxamine <=> ADP + Pyridoxamine phosphate (R02493, EC 2.7.1.35). Catalysed by pyridoxine kinase: PDXK.
* Pyridoxamine phosphate <=> Pyridoxamine. Pyridoxamine + Orthophosphate <=> Pyridoxamine phosphate + H2O (R02494, EC 3.1.3.74). Catalysed by pyridoxal phosphate phosphatase PHOSPHO2: PHOSPHO2.
* D-Gluconic acid <=> D-Glucono-1,5-lactone. D-Glucono-1,5-lactone + H2O <=> D-Gluconic acid (R01519, EC 3.1.1.17). Catalysed by gluconolactonase: RGN.
* D-Gluconic acid <=> 6-Phospho-D-gluconate. ATP + D-Gluconic acid <=> ADP + 6-Phospho-D-gluconate (R01737, EC 2.7.1.12). Catalysed by gluconokinase: IDNK (131193033).
* Tryptamine <=> Indole-3-acetaldehyde. Tryptamine + H2O + Oxygen <=> Indole-3-acetaldehyde + Ammonia + Hydrogen peroxide (R02173, EC 1.4.3.22, 1.4.3.4). Catalysed by monoamine oxidase: 131199935, 131200274; diamine oxidase: AOC1 (131196512).
* Pregnenolone <=> 3beta-Hydroxypregn-5-en-20-one sulfate. Pregnenolone + Sulfate <=> 3beta-Hydroxypregn-5-en-20-one sulfate + H2O (R08942, EC 3.1.6.2). Catalysed by steryl-sulfatase: STS.
* Pregnenolone <=> 3beta-Hydroxypregn-5-en-20-one sulfate. Pregnenolone + 3'-Phosphoadenylyl sulfate <=> 3beta-Hydroxypregn-5-en-20-one sulfate + Adenosine 3',5'-bisphosphate (R08978, EC 2.8.2.2). Catalysed by alcohol sulfotransferase: SULT2B1, 131198677.
* 17alpha-Hydroxyprogesterone <=> Androstenedione. 17alpha-Hydroxyprogesterone + [Reduced NADPH---hemoprotein reductase] + Oxygen <=> Androstenedione + Acetate + [Oxidized NADPH---hemoprotein reductase] + H2O (R08518, EC 1.14.14.32). Catalysed by steroid 17alpha-monooxygenase / 17alpha-hydroxyprogesterone deacetylase: 131200733.
* Androstenedione <=> 11beta-Hydroxyandrost-4-ene-3,17-dione. 2 Reduced adrenal ferredoxin + Androstenedione + Oxygen + 2 H+ <=> 11beta-Hydroxyandrost-4-ene-3,17-dione + 2 Oxidized adrenal ferredoxin + H2O (R02725, EC 1.14.15.4). Catalysed by steroid 11beta-monooxygenase: 131196363.
* 11beta-Hydroxyandrost-4-ene-3,17-dione <=> Adrenosterone. 11beta-Hydroxyandrost-4-ene-3,17-dione + NADP+ <=> Adrenosterone + NADPH + H+ (R04758, EC 1.1.1.146). Catalysed by corticosteroid 11-beta-dehydrogenase isozyme 1: 131185787.
* Androstenedione <=> 5alpha-Androstane-3,17-dione. 5alpha-Androstane-3,17-dione + NADP+ <=> Androstenedione + NADPH + H+ (R10242, EC 1.3.1.22). Catalysed by 3-oxo-5-alpha-steroid 4-dehydrogenase 1: SRD5A1; 3-oxo-5-alpha-steroid 4-dehydrogenase 2: SRD5A2; 3-oxo-5-alpha-steroid 4-dehydrogenase 3 / polyprenol reductase: SRD5A3.
* 5alpha-Androstane-3,17-dione <=> Dihydrotestosterone. 5alpha-Androstane-3,17-dione + NADPH + H+ <=> Dihydrotestosterone + NADP+ (R13220, EC 1.1.1.64). Catalysed by testosterone 17beta-dehydrogenase (NADP+): HSD17B3.
* Androsterone <=> 5alpha-Androstane-3,17-dione. Androsterone + NAD+ <=> 5alpha-Androstane-3,17-dione + NADH + H+ (R02476, EC 1.1.1.239, 1.1.1.-). Catalysed by 17beta-estradiol 17-dehydrogenase / all-trans-retinol dehydrogenase (NAD+) / 3alpha(17beta)-hydroxysteroid dehydrogenase (NAD+): 131192991, HSD17B6; 11-cis-retinol dehydrogenase / 3alpha-hydroxysteroid dehydrogenase: RDH5; retinol dehydrogenase / 3alpha-hydroxysteroid dehydrogenase: DHRS9.
* Androsterone <=> Androsterone glucuronide. Androsterone + UDP-glucuronate <=> Androsterone glucuronide + UDP (R02478, EC 2.4.1.17). Catalysed by glucuronosyltransferase: 131198482.
* Progesterone <=> 5beta-Pregnane-3,20-dione. 5beta-Pregnane-3,20-dione + Acceptor <=> Progesterone + Reduced acceptor (R02215, EC 1.3.99.6). Catalysed by 3-oxo-5-beta-steroid 4-dehydrogenase: AKR1D1.
* Progesterone <=> 11beta-Hydroxyprogesterone. Progesterone + 2 Reduced ferredoxin + Oxygen + 2 H+ <=> 11beta-Hydroxyprogesterone + 2 Oxidized ferredoxin + H2O (R02218, EC 1.14.15.4). Catalysed by steroid 11beta-monooxygenase: 131196363.
* 11beta-Hydroxyprogesterone <=> Corticosterone. 11beta-Hydroxyprogesterone + [Reduced NADPH---hemoprotein reductase] + Oxygen <=> Corticosterone + [Oxidized NADPH---hemoprotein reductase] + H2O (R03849, EC 1.14.14.16). Catalysed by steroid 21-monooxygenase: 131190360.
* Progesterone <=> 5beta-Pregnane-3,20-dione. Progesterone + NADPH + H+ <=> 5beta-Pregnane-3,20-dione + NADP+ (R02219, EC 1.3.1.3). Catalysed by 3-oxo-5-beta-steroid 4-dehydrogenase: AKR1D1.
* Dehydroepiandrosterone <=> Dehydroepiandrosterone sulfate. Dehydroepiandrosterone sulfate + H2O <=> Dehydroepiandrosterone + Sulfate (R03404, EC 3.1.6.2). Catalysed by steryl-sulfatase: STS.
* Dehydroepiandrosterone <=> Dehydroepiandrosterone sulfate. 3'-Phosphoadenylyl sulfate + Dehydroepiandrosterone <=> Adenosine 3',5'-bisphosphate + Dehydroepiandrosterone sulfate (R03405, EC 2.8.2.2). Catalysed by alcohol sulfotransferase: SULT2B1, 131198677.
* Estrone <=> Estradiol-17beta. Estradiol-17beta + NAD+ <=> Estrone + NADH + H+ (R02352, EC 1.1.1.62). Catalysed by 17beta-estradiol 17-dehydrogenase / very-long-chain 3-oxoacyl-CoA reductase: HSD17B12 (131187429); 17beta-estradiol 17-dehydrogenase / 3alpha(17beta)-hydroxysteroid dehydrogenase (NAD+): HSD17B2; 17beta-estradiol 17-dehydrogenase / all-trans-retinol dehydrogenase (NAD+) / 3alpha(17beta)-hydroxysteroid dehydrogenase (NAD+): 131192991, HSD17B6; 17beta-estradiol 17-dehydrogenase / 3alpha(17beta)-hydroxysteroid dehydrogenase (NAD+) / 3-oxoacyl-[acyl-carrier protein] reductase alpha subunit: HSD17B8; 17beta-estradiol 17-dehydrogenase / 3beta-hydroxysteroid 3-dehydrogenase: HSD17B7.
* Estradiol-17beta <=> 19-Oxotestosterone. 19-Oxotestosterone + Oxygen + [Reduced NADPH---hemoprotein reductase] <=> Estradiol-17beta + Formate + [Oxidized NADPH---hemoprotein reductase] + H2O (R03087, EC 1.14.14.14). Catalysed by aromatase: 131184543.
* 19-Oxotestosterone <=> 19-Hydroxytestosterone. 19-Hydroxytestosterone + [Reduced NADPH---hemoprotein reductase] + Oxygen <=> 19-Oxotestosterone + [Oxidized NADPH---hemoprotein reductase] + 2 H2O (R04761, EC 1.14.14.14). Catalysed by aromatase: 131184543.
* 19-Hydroxytestosterone <=> Testosterone. Testosterone + [Reduced NADPH---hemoprotein reductase] + Oxygen <=> 19-Hydroxytestosterone + [Oxidized NADPH---hemoprotein reductase] + H2O (R02501, EC 1.14.14.14). Catalysed by aromatase: 131184543.
* Testosterone <=> Androstenediol. Testosterone + H+ + NADH <=> Androstenediol + NAD+ (R02499, EC 1.1.1.145, 5.3.3.1). Catalysed by 3beta-hydroxy-Delta5-steroid dehydrogenase / steroid Delta-isomerase: HSD3B1.
* Estriol <=> 16alpha-Hydroxyestrone. Estriol + NAD+ <=> 16alpha-Hydroxyestrone + NADH + H+ (R04681, EC 1.1.1.62). Catalysed by 17beta-estradiol 17-dehydrogenase / very-long-chain 3-oxoacyl-CoA reductase: HSD17B12; 17beta-estradiol 17-dehydrogenase / 3alpha(17beta)-hydroxysteroid dehydrogenase (NAD+): HSD17B2; 17beta-estradiol 17-dehydrogenase / all-trans-retinol dehydrogenase (NAD+) / 3alpha(17beta)-hydroxysteroid dehydrogenase (NAD+): 131192991, HSD17B6; 17beta-estradiol 17-dehydrogenase / 3alpha(17beta)-hydroxysteroid dehydrogenase (NAD+) / 3-oxoacyl-[acyl-carrier protein] reductase alpha subunit: HSD17B8; 17beta-estradiol 17-dehydrogenase / 3beta-hydroxysteroid 3-dehydrogenase: HSD17B7.
* Estriol <=> 16alpha-Hydroxyestrone. Estriol + NADP+ <=> 16alpha-Hydroxyestrone + NADPH + H+ (R04682, EC 1.1.1.62). Catalysed by 17beta-estradiol 17-dehydrogenase / very-long-chain 3-oxoacyl-CoA reductase: HSD17B12; 17beta-estradiol 17-dehydrogenase / 3alpha(17beta)-hydroxysteroid dehydrogenase (NAD+): HSD17B2; 17beta-estradiol 17-dehydrogenase / all-trans-retinol dehydrogenase (NAD+) / 3alpha(17beta)-hydroxysteroid dehydrogenase (NAD+): 131192991, HSD17B6; 17beta-estradiol 17-dehydrogenase / 3alpha(17beta)-hydroxysteroid dehydrogenase (NAD+) / 3-oxoacyl-[acyl-carrier protein] reductase alpha subunit: HSD17B8; 17beta-estradiol 17-dehydrogenase / 3beta-hydroxysteroid 3-dehydrogenase: HSD17B7.
* Estrone <=> Estradiol-17beta. Estradiol-17beta + NADP+ <=> Estrone + NADPH + H+ (R02353, EC 1.1.1.62). Catalysed by 17beta-estradiol 17-dehydrogenase / very-long-chain 3-oxoacyl-CoA reductase: HSD17B12; 17beta-estradiol 17-dehydrogenase / 3alpha(17beta)-hydroxysteroid dehydrogenase (NAD+): HSD17B2; 17beta-estradiol 17-dehydrogenase / all-trans-retinol dehydrogenase (NAD+) / 3alpha(17beta)-hydroxysteroid dehydrogenase (NAD+): 131192991, HSD17B6; 17beta-estradiol 17-dehydrogenase / 3alpha(17beta)-hydroxysteroid dehydrogenase (NAD+) / 3-oxoacyl-[acyl-carrier protein] reductase alpha subunit: HSD17B8; 17beta-estradiol 17-dehydrogenase / 3beta-hydroxysteroid 3-dehydrogenase: HSD17B7.
* Estrone <=> 16alpha-Hydroxyestrone. Estrone + H+ + Oxygen + NADPH <=> 16alpha-Hydroxyestrone + NADP+ + H2O (R02356, EC 1.14.14.1). Catalysed by cytochrome P450 family 3 subfamily A: 131185220, 131185221, 131185343.
* Thymine <=> Thymidine. Thymidine + Orthophosphate <=> Thymine + 2-Deoxy-D-ribose 1-phosphate (R01570, EC 2.4.2.4). Catalysed by thymidine phosphorylase: TYMP (131202369).
* Thymidine <=> dTMP. ATP + Thymidine <=> ADP + dTMP (R01567, EC 2.7.1.21). Catalysed by thymidine kinase: TK2 (131184007), TK1 (131189924).
* dTMP <=> dTDP. dTDP + H2O <=> dTMP + Orthophosphate (R02092, EC 3.6.1.5). Catalysed by apyrase: ENTPD8, ENTPD3, ENTPD1.
* dTDP <=> dTTP. dTTP + H2O <=> dTDP + Orthophosphate (R02095, EC 3.6.1.5). Catalysed by apyrase: ENTPD8, ENTPD3, ENTPD1.
* dTTP <=> dTMP. dTTP + H2O <=> dTMP + Diphosphate (R11323, EC 3.6.1.9, 3.6.1.-). Catalysed by ectonucleotide pyrophosphatase/phosphodiesterase family member 1/3: ENPP1, ENPP3; putative bifunctional nucleoside triphosphate pyrophosphatase / methyltransferase: ASMTL.
* Thymidine <=> dTMP. dTMP + H2O <=> Thymidine + Orthophosphate (R01569, EC 3.1.3.5, 3.1.3.89). Catalysed by 5'-nucleotidase: NT5M, 131185334, NT5C, NT5C1B, NT5C2, 131203746, NT5C1A; 5'-deoxynucleotidase: HDDC2; 5'-nucleotidase: NT5E.
* Thomsen-Friedenreich antigen <=> Sialyl T antigen. CMP-N-acetylneuraminate + Thomsen-Friedenreich antigen <=> CMP + Sialyl T antigen (R05913, EC 2.4.3.4). Catalysed by beta-galactoside alpha-2,3-sialyltransferase (sialyltransferase 4A): ST3GAL1 (131194092); beta-galactoside alpha-2,3-sialyltransferase (sialyltransferase 4B): ST3GAL2 (131184155).
* Sialyl T antigen <=> (Gal)1 (GalNAc)1 (Neu5Ac)2 (Ser/Thr)1. CMP-N-acetylneuraminate + Sialyl T antigen <=> CMP + G00027 (R05914, EC 2.4.3.3, 2.4.3.7). Catalysed by N-acetylgalactosaminide alpha-2,6-sialyltransferase (sialyltransferase 7D): ST6GALNAC4 (131186087); alpha-N-acetylgalactosaminide alpha-2,6-sialyltransferase (sialyltransferase 7A): ST6GALNAC1 (131191755); alpha-N-acetylgalactosaminide alpha-2,6-sialyltransferase (sialyltransferase 7B): ST6GALNAC2 (131191756).
* (GalNAc)1 (GlcNAc)1 (Ser/Thr)1 <=> (Gal)1 (GalNAc)1 (GlcNAc)1 (Ser/Thr)1. UDP-D-galactose + G00031 <=> UDP + G00032 (R07628, EC 2.4.1.-). Catalysed by beta-1,4-galactosyltransferase 5: B4GALT5.
* Biotin <=> Biotinyl-5'-AMP. ATP + Biotin <=> Diphosphate + Biotinyl-5'-AMP (R01074, EC 6.3.4.10, 6.3.4.11, 6.3.4.15, 6.3.4.9). Catalysed by biotin---protein ligase: HLCS (131199126).
* Biotinyl-5'-AMP <=> Holo-[carboxylase]. Biotinyl-5'-AMP + Apo-[carboxylase] <=> AMP + Holo-[carboxylase] (R05145, EC 6.3.4.10, 6.3.4.11, 6.3.4.15, 6.3.4.9). Catalysed by biotin---protein ligase: HLCS.
* HCO3- <=> CO2. HCO3- + H+ <=> CO2 + H2O (R10092, EC 4.2.1.1). Catalysed by carbonic anhydrase: CA5A (131184261), CA7 (131184295), CA12 (131184684), 131185636, CA14 (131186762), CA6 (131187051), CA9 (131192929), 131195479, CA8 (131195954), CA13 (131196266); carbonic anhydrase 2: CA2 (131194945); carbonic anhydrase 4: CA4 (131188546).
* Starch <=> alpha-D-Glucose. Starch + H2O <=> D-Glucose + Starch (R01790, EC 3.2.1.3). Catalysed by maltase-glucoamylase: SI.
* Starch <=> Dextrin. Starch <=> Dextrin + Maltose (R02112, EC 3.2.1.1). Catalysed by alpha-amylase: 131193993, 131193995.
* Maltodextrin <=> Maltose. Maltodextrin + H2O <=> Maltose (R11262, EC 3.2.1.1). Catalysed by alpha-amylase: 131193993, 131193995.
* Maltose <=> D-Glucose. Maltose + H2O <=> 2 D-Glucose (R00028, EC 3.2.1.20). Catalysed by maltase-glucoamylase: SI; lysosomal alpha-glucosidase: 131184976, GAA; neutral alpha-glucosidase C: GANC.
* S-Adenosyl-L-homocysteine <=> S-Adenosyl-L-methionine. S-Adenosyl-L-methionine + Glycine <=> S-Adenosyl-L-homocysteine + Sarcosine (R00367, EC 2.1.1.20). Catalysed by glycine N-methyltransferase: GNMT (131189179).
* 6-Pyruvoyltetrahydropterin <=> 6-Lactoyl-5,6,7,8-tetrahydropterin. 6-Lactoyl-5,6,7,8-tetrahydropterin + NADP+ <=> 6-Pyruvoyltetrahydropterin + NADPH + H+ (R04285, EC 1.1.1.184, 1.1.1.21). Catalysed by aldehyde reductase: 131202316; carbonyl reductase 1: 131200260.
* 6-Lactoyl-5,6,7,8-tetrahydropterin <=> Tetrahydrobiopterin. Tetrahydrobiopterin + NADP+ <=> 6-Lactoyl-5,6,7,8-tetrahydropterin + NADPH + H+ (R01813, EC 1.1.1.153). Catalysed by sepiapterin reductase: SPR.
* Tetrahydrobiopterin <=> Dihydrobiopterin. Dihydrobiopterin + NADH + H+ <=> Tetrahydrobiopterin + NAD+ (R01793, EC 1.5.1.34). Catalysed by dihydropteridine reductase: QDPR (131203442).
* 7,8-Dihydrobiopterin <=> Sepiapterin. 7,8-Dihydrobiopterin + NADP+ <=> Sepiapterin + NADPH + H+ (R02975, EC 1.1.1.153, 1.1.1.184). Catalysed by sepiapterin reductase: SPR; carbonyl reductase 1: 131200260.
* Tetrahydrobiopterin <=> Dihydrobiopterin. Dihydrobiopterin + NADPH + H+ <=> Tetrahydrobiopterin + NADP+ (R01794, EC 1.5.1.34). Catalysed by dihydropteridine reductase: QDPR.
* Tetrahydrobiopterin <=> 4a-Hydroxytetrahydrobiopterin. L-Phenylalanine + Tetrahydrobiopterin + Oxygen <=> L-Tyrosine + 4a-Hydroxytetrahydrobiopterin (R07211, EC 1.14.16.1). Catalysed by phenylalanine-4-hydroxylase: PAH.
* 4a-Hydroxytetrahydrobiopterin <=> Dihydrobiopterin. 4a-Hydroxytetrahydrobiopterin <=> Dihydrobiopterin + H2O (R04734, EC 4.2.1.96). Catalysed by 4a-hydroxytetrahydrobiopterin dehydratase: PCBD2 (131192072), PCBD1 (131200722).
* Tetrahydrobiopterin <=> 4a-Hydroxytetrahydrobiopterin. L-Tyrosine + Tetrahydrobiopterin + Oxygen <=> 3,4-Dihydroxy-L-phenylalanine + 4a-Hydroxytetrahydrobiopterin (R07212, EC 1.14.16.2). Catalysed by tyrosine 3-monooxygenase: TH, 131202575.
* Tetrahydrobiopterin <=> 4a-Hydroxytetrahydrobiopterin. L-Tryptophan + Tetrahydrobiopterin + Oxygen <=> 5-Hydroxy-L-tryptophan + 4a-Hydroxytetrahydrobiopterin (R07213, EC 1.14.16.4). Catalysed by tryptophan 5-monooxygenase: TPH1, TPH2.
* Tetrahydrobiopterin <=> 6-(1'-Hydroxy-2'-oxopropyl)-tetrahydropterin. Tetrahydrobiopterin + NADP+ <=> 6-(1'-Hydroxy-2'-oxopropyl)-tetrahydropterin + NADPH + H+ (R11764, EC 1.1.1.21). Catalysed by aldehyde reductase: 131202316.
* 6-(1'-Hydroxy-2'-oxopropyl)-tetrahydropterin <=> 6-Pyruvoyltetrahydropterin. 6-(1'-Hydroxy-2'-oxopropyl)-tetrahydropterin + NADP+ <=> 6-Pyruvoyltetrahydropterin + NADPH + H+ (R11763, EC 1.1.1.153). Catalysed by sepiapterin reductase: SPR.
* Tetrahydrobiopterin <=> 7,8-Dihydrobiopterin. Tetrahydrobiopterin + NADP+ <=> 7,8-Dihydrobiopterin + NADPH + H+ (R11765, EC 1.5.1.3). Catalysed by dihydrofolate reductase: DHFR.
* Naringenin <=> Naringenin 7-O-beta-D-glucoside. Naringenin 7-O-beta-D-glucoside + H2O <=> Naringenin + beta-D-Glucose (R13081, EC 3.2.1.21). Catalysed by beta-glucosidase: 131204736.
* N-Acetylneuraminate <=> N-Acetyl-D-mannosamine. N-Acetylneuraminate <=> N-Acetyl-D-mannosamine + Pyruvate (R01811, EC 4.1.3.3). Catalysed by N-acetylneuraminate lyase: NPL (131195947).
* Tyramine <=> 4-Hydroxyphenylacetaldehyde. Tyramine + H2O + Oxygen <=> 4-Hydroxyphenylacetaldehyde + Ammonia + Hydrogen peroxide (R02382, EC 1.4.3.21, 1.4.3.4). Catalysed by monoamine oxidase: 131199935, 131200274; primary-amine oxidase: 131196899, 131198547, 131200693, 131201318, 131201319, 131201320.
* Very-long-chain acyl-CoA <=> Very-long-chain trans-2,3-dehydroacyl-CoA. Very-long-chain acyl-CoA + NADP+ <=> Very-long-chain trans-2,3-dehydroacyl-CoA + NADPH + H+ (R10828, EC 1.3.1.93). Catalysed by very-long-chain enoyl-CoA reductase: TECR (131189570), 131195570.
* 1,3-Diaminopropane <=> 3-Aminopropanal. 1,3-Diaminopropane + Oxygen + H2O <=> 3-Aminopropanal + Ammonia + Hydrogen peroxide (R03139, EC 1.4.3.21). Catalysed by primary-amine oxidase: 131196899, 131198547, 131200693, 131201318, 131201319, 131201320.
* (S)-4-Hydroxymandelonitrile <=> Dhurrin. Dhurrin + H2O <=> (S)-4-Hydroxymandelonitrile + beta-D-Glucose (R10035, EC 3.2.1.21). Catalysed by beta-glucosidase: 131204736.
* Sphinganine <=> Sphinganine 1-phosphate. ATP + Sphinganine <=> ADP + Sphinganine 1-phosphate (R02976, EC 2.7.1.91). Catalysed by sphingosine kinase: SPHK1, SPHK2.
* Sphinganine 1-phosphate <=> Ethanolamine phosphate. Sphinganine 1-phosphate <=> Ethanolamine phosphate + Hexadecanal (R02464, EC 4.1.2.27). Catalysed by sphinganine-1-phosphate aldolase: SGPL1.
* Ethanolamine phosphate <=> Acetaldehyde. Ethanolamine phosphate + H2O <=> Acetaldehyde + Ammonia + Orthophosphate (R00748, EC 4.2.3.2). Catalysed by ethanolamine-phosphate phospho-lyase: ETNPPL (131203263).
* Sphinganine <=> Dihydroceramide. Dihydroceramide + H2O <=> Fatty acid + Sphinganine (R06518, EC 3.5.1.23). Catalysed by dihydroceramidase: ACER3 (131199385); acid ceramidase: ASAH1; neutral ceramidase: ASAH2.
* Sphinganine <=> Sphinganine 1-phosphate. Sphinganine 1-phosphate + H2O <=> Sphinganine + Orthophosphate (R06520, EC 3.1.3.4). Catalysed by phospholipid phosphatase: PLPP2, 131190639, PLPP3; sphingosine-1-phosphate phosphatase 1: SGPP1 (131188001); sphingosine-1-phosphate phosphotase 2: SGPP2 (131200652).
* Phytosphingosine <=> Phytoceramide. Phytoceramide + H2O <=> Fatty acid + Phytosphingosine (R06528, EC 3.5.1.23). Catalysed by acid ceramidase: ASAH1; neutral ceramidase: ASAH2.
* N-Acylsphingosine <=> Ceramide 1-phosphate. ATP + N-Acylsphingosine <=> ADP + Ceramide 1-phosphate (R01495, EC 2.7.1.138). Catalysed by ceramide kinase: 131191443, CERK (131202055).
* N-Acylsphingosine <=> Sphingosine. Acyl-CoA + Sphingosine <=> CoA + N-Acylsphingosine (R01496, EC 2.3.1.291, 2.3.1.297, 2.3.1.298, 2.3.1.299). Catalysed by sphingoid base N-stearoyltransferase: CERS1; sphingoid base N-palmitoyltransferase: CERS5, CERS6; very-long-chain ceramide synthase: CERS2, 131188403, CERS4; very-long-chain ceramide synthase / ultra-long-chain ceramide synthase: CERS3.
* Sphingosine <=> Psychosine. UDP-alpha-D-galactose + Sphingosine <=> UDP + Psychosine (R01928, EC 2.4.1.47). Catalysed by ceramide galactosyltransferase: UGT8.
* Sphingosine <=> Sphingosine 1-phosphate. Sphingosine 1-phosphate + H2O <=> Sphingosine + Orthophosphate (R06521, EC 3.1.3.4). Catalysed by phospholipid phosphatase: PLPP2, 131190639, PLPP3; sphingosine-1-phosphate phosphatase 1: SGPP1; sphingosine-1-phosphate phosphotase 2: SGPP2.
